Mergem of draft translated to metanetx (mergem v1.1.0) (natJimenez/eukaryo_methods): androgen biosynthesis
Organism: an organism or community that the file does not name
6 reactions and 11 genes.
The model file names no subsystems; reactions are grouped by the subsystem or pathway that their identifiers have in BiGG, VMH, KEGG or MetaCyc, so a group may be only a fragment of its pathway.

1. pregnenolone 17-α-hydroxylase
   pregnenolone + a reduced [NADPH-hemoprotein reductase] + oxygen → 17-α-hydroxypregnenolone + an oxidized [NADPH-hemoprotein reductase] + H2O  (cytosol)
   Genes: gp_EGW__ZERO____ONE____NINE____SIX____TWO______FOUR____SIX______ONE__

2. 17-α-hydroxypregnenolone 17,20-lyase
   17-α-hydroxypregnenolone + a reduced [NADPH-hemoprotein reductase] + oxygen → 3-β-hydroxyandrost-5-en-17-one + acetate + an oxidized [NADPH-hemoprotein reductase] + H2O + H+  (cytosol)
   Genes: gp_EGW__ZERO____ONE____NINE____SIX____TWO______FOUR____SIX______ONE__

3. dehydroepiandrosterone dehydrogenase
   3-β-hydroxyandrost-5-en-17-one + NAD+ ⇌ 5-androstene-3,17-dione + NADH + H+  (cytosol)
   Genes: gp_EGV__NINE____FOUR____ONE____THREE____NINE______FOUR____SIX______ONE__ or gp_EGW__ZERO____NINE____TWO____ONE____THREE______FOUR____SIX______ONE__ or gp_EGW__ZERO____THREE____EIGHT____SEVEN____THREE______FOUR____SIX______ONE__ or gp_EGW__ZERO____NINE____TWO____ZERO____EIGHT______FOUR____SIX______ONE__ or gp_EGW__ZERO____FIVE____ZERO____NINE____ONE______FOUR____SIX______ONE__ or gp_EGW__ZERO____THREE____TWO____THREE____EIGHT______FOUR____SIX______ONE__

4. 5-androstene-3,17-dione isomerase
   5-androstene-3,17-dione → androst-4-ene-3,17-dione  (cytosol)
   Genes: gp_EGW__ZERO____NINE____TWO____ONE____THREE______FOUR____SIX______ONE__ or gp_EGW__ZERO____NINE____TWO____ZERO____EIGHT______FOUR____SIX______ONE__ or gp_EGW__ZERO____THREE____TWO____THREE____EIGHT______FOUR____SIX______ONE__ or gp_EGW__ZERO____SIX____ONE____ONE____FOUR______FOUR____SIX______ONE__

5. androstenedione reductase
   androst-4-ene-3,17-dione + NADPH + H+ → NADP+ + testosterone  (cytosol)
   Genes: gp_EGW__ZERO____FIVE____SIX____ONE____ZERO______FOUR____SIX______ONE__

6. testosterone reductase
   testosterone + H+ + NADPH → 17-β-hydroxy-5-α-androstan-3-one + NADP+  (cytosol)
   Genes: gp_EGW__ONE____ONE____SIX____ZERO____ONE______FOUR____SIX______ONE__ or gp_EGV__NINE____ONE____NINE____NINE____SIX______FOUR____SIX______ONE__